One subsystem of Gut microbiome atlas model msp_0280, a genome-scale metabolic model of Sutterella wadsworthensis 2 (metagenomic species pangenome msp_0280): 5 reactions.
The model file names no subsystems; reactions are grouped by the subsystem or pathway that their identifiers have in BiGG, VMH, KEGG or MetaCyc, so a group may be only a fragment of its pathway.

1. 2,5-dioxopentanoate:NADP+ 5-oxidoreductase, EC 1.2.1.26
   H2O + NADP + 2,5-Dioxopentanoate -> NADPH + 2-Oxoglutarate + 2 H+  (cytosol)

2. UTP:alpha-D-glucose-1-phosphate uridylyltransferase, EC 2.7.7.9
   UTP + Glucose-1-phosphate <-> PPi + UDP-glucose  (cytosol)

3. D-xylose:NADP+ 1-oxidoreductase, EC 1.1.1.179
   NADP + Xylose <-> NADPH + H+ + D-Xylonolactone  (cytosol)

4. ATP:D-xylulose 5-phosphotransferase, EC 2.7.1.17
   ATP + D-Lyxulose -> ADP + D-Xylulose5-phosphate  (cytosol)

5. CTP:D-ribitol-5-phosphate cytidylyltransferase, EC 2.7.7.40
   CTP + Ribitol 5-phosphate <-> PPi + CDP-ribitol  (cytosol)

Subsystem: Pentose and glucuronate interconversions